AGORA2 Salmonella enterica subsp enterica serovar Newport str CVM 19470: Vitamin B2 metabolism
Organism: Salmonella enterica subsp enterica serovar Newport str CVM 19470
15 reactions and 18 genes.

1. 3,4-Dihydroxy-2-butanone-4-phosphate synthase (DB4PS), EC 4.1.99.12
   D-ribulose 5-phosphate(2-) → 3,4-dihydroxy-2-butanone 4-phosphate + Formate + H+  (cytosol)
   Genes: 858312.3.1071_6.peg

2. riboflavin synthase (RBFSa), EC 2.5.1.9
   4-(1-D-Ribitylamino)-5-aminouracil + 3,4-dihydroxy-2-butanone 4-phosphate → 6,7-Dimethyl-8-(1-D-ribityl)lumazine + 2 H2O + phosphate  (cytosol)
   Genes: 858312.3.4144_8.peg

3. riboflavin synthase (RBFSb), EC 2.5.1.9
   2 6,7-Dimethyl-8-(1-D-ribityl)lumazine → 4-(1-D-Ribitylamino)-5-aminouracil + Riboflavin  (cytosol)
   Genes: 858312.3.4675_10.peg

4. CTP:riboflavin 5-phosphotransferase (RBF5PT)
   CTP + Riboflavin ⇌ CDP + FMN + H+  (cytosol)
   Genes: WP_000706460.1

5. Acid Phosphatase (FMN) (ACP1_FMN_), EC 3.1.3.2
   FMN + H2O → phosphate + Riboflavin  (cytosol)
   Genes: WP_000217910.1 or WP_031606651.1 or WP_000985570.1

6. Riboflavin Kinase (RBFK), EC 2.7.1.26
   ATP + Riboflavin → ADP + FMN + H+  (cytosol)
   Genes: 858312.3.2700_19_17.peg

7. FMN Adenylyltransferase (FMNAT), EC 2.7.7.2
   ATP + FMN + H+ → FAD + Diphosphate  (cytosol)
   Genes: 858312.3.2700_19_17.peg

8. diaminohydroxyphosphoribosylaminopryrimidine deaminase (25drapp) (DHPPDA2), EC 3.5.4.26
   2,5-Diamino-6-(ribosylamino)-4-(3H)-pyrimidinone 5-phosphate + H2O + H+ → 5-Amino-6-(5-phosphoribosylamino)uracil + Ammonium  (cytosol)
   Genes: 858312.3.4143_2_5.peg

9. 5-amino-6-(5-phosphoribosylamino)uracil reductase (APRAUR), EC 1.1.1.193
   5-Amino-6-(5-phosphoribosylamino)uracil + H+ + NADPH → 5-Amino-6-(5-phosphoribitylamino)uracil + NADP+  (cytosol)
   Genes: 858312.3.4143_2_5.peg

10. pyrimidine phosphatase (PMDPHT), EC 3.1.3.-
   5-Amino-6-(5-phosphoribitylamino)uracil + H2O → 4-(1-D-Ribitylamino)-5-aminouracil + phosphate  (cytosol)

11. Ferroxidase (FERO), EC 1.16.3.1
   4 Fe2+ + 4 H+ + O2 → 4 Fe3+ + 2 H2O  (cytosol)
   Genes: SEEN470_RS37980

12. GTP cyclohydrolase II (GTPCII), EC 3.5.4.25
   GTP + 3 H2O → 2,5-Diamino-6-hydroxy-4-(5-phosphoribosylamino)-pyrimidine + Formate + 2 H+ + Diphosphate  (cytosol)
   Genes: 858312.3.3805.peg

13. diaminohydroxyphosphoribosylaminopyrimidine deaminase (DHPPDA), EC 3.5.4.26
   2,5-Diamino-6-hydroxy-4-(5-phosphoribosylamino)-pyrimidine + H2O + H+ → 5-Amino-6-(5-phosphoribosylamino)uracil + Ammonium  (cytosol)
   Genes: SEEN470_RS43725 and SEEN470_RS43725

14. GTP diphosphokinase (GTPDPK), EC 2.7.6.5
   ATP + GTP → AMP + Guanosine 3-diphosphate 5-triphosphate + H+  (cytosol)
   Genes: SEEN470_RS27580 or SEEN470_RS33615

15. 5-Nucleotidase (dTMP) (NTD5_a), EC 3.1.3.35, 3.1.3.5, 3.1.3.89
   H2O + NMN → phosphate + N-Ribosylnicotinamide  (cytosol)
   Genes: (SEEN470_RS44110 or SEEN470_RS36860 or SEEN470_RS45675) or SEEN470_RS38830